Central Metabolism in an organism or community that the file does not name
Subsystem of iAF692_trimmed (PhysiCelldFBA/PhysiCelldFBA), a genome-scale metabolic model of an organism or community that the file does not name. It holds 7 reactions and 8 genes.
The model file names no subsystems; reactions are grouped by the subsystem or pathway that their identifiers have in BiGG, VMH, KEGG or MetaCyc, so a group may be only a fragment of its pathway.

1. 2PGK, EC 2.7.2.-
   D-Glycerate 2-phosphate + ATP → 2 3 Disphospho D glycerate + ADP + H+  (cytosol)
   Rhea 42409, 42411; KEGG R02664; MetaNetX MNXR107651

2. CDPGS, EC 4.6.1.-
   2 3 Disphospho D glycerate + ATP + H+ → ADP + Cyclic 2,3-bisphospho-D-glycerate + Phosphate  (cytosol)
   Rhea 42415, 42413; KEGG R03298; MetaNetX MNXR108083

3. CDPGH
   Cyclic 2,3-bisphospho-D-glycerate + H2O → 2 3 Disphospho D glycerate + 2 H+  (cytosol)
   MetaNetX MNXR136679

4. HSPMS, EC 2.5.1.44
   2 Putrescine → Sym-Homospermidine + Ammonium  (cytosol)
   Genes: Mbar_A2685
   Rhea 18647, 18646; KEGG R00018; MetaNetX MNXR100740

5. Ribulose-bisphosphate carboxylase (RBPC), EC 4.1.1.39
   CO2 + H2O + D-Ribulose 1,5-bisphosphate → 2 3-Phospho-D-glycerate + 2 H+  (cytosol)
   Genes: Mbar_A0902
   Rhea 23124, 23125; KEGG R00024; MetaNetX MNXR103435

6. POR2
   Coenzyme A + 2 Ferredoxin (oxidized) 2[4Fe-4S] + Pyruvate ⇌ Acetyl-CoA + CO2 + 2 Ferredoxin (reduced) 2[4Fe-4S] + H+  (cytosol)
   Genes: Mbar_A1000 and Mbar_A1001 and (Mbar_A3180 or Mbar_A0999) and Mbar_A1002
   MetaNetX MNXR103061

7. Pyruvate,phosphate dikinase. (PPDK), EC 2.7.9.1
   ATP + Phosphate + Pyruvate → AMP + H+ + Phosphoenolpyruvate + Diphosphate  (cytosol)
   Genes: Mbar_A1396
   Rhea 10758, 10756; KEGG R00206; MetaNetX MNXR103107

Genes: Mbar_A2685, Mbar_A0902, Mbar_A1000, Mbar_A1001, Mbar_A3180, Mbar_A0999, Mbar_A1002, Mbar_A1396